kbase_com (YunliEricHsieh/IMIC): Transport (part 11 of 13)
Organism: an organism or community that the file does not name
2984 reactions and 2546 genes.
The model file names no subsystems; reactions are grouped by the subsystem or pathway that their identifiers have in BiGG, VMH, KEGG or MetaCyc, so a group may be only a fragment of its pathway.

2238. MNXR152778_c7_r
   MNXM23 [cytosol_7] + MNXM1104008 [cytosol_7] => MNXM73 [cytosol_7] + MNXM732758 [extracellular space]

2239. MNXR152778_c3
   MNXM732758 [extracellular space] + MNXM73 [cytosol_3] => MNXM23 [cytosol_3] + MNXM1104008 [cytosol_3]

2240. MNXR152778_c3_r
   MNXM23 [cytosol_3] + MNXM1104008 [cytosol_3] => MNXM732758 [extracellular space] + MNXM73 [cytosol_3]

2241. MNXR152778_c5
   MNXM732758 [extracellular space] + MNXM73 [cytosol_5] => MNXM23 [cytosol_5] + MNXM1104008 [cytosol_5]

2242. MNXR152778_c5_r
   MNXM23 [cytosol_5] + MNXM1104008 [cytosol_5] => MNXM732758 [extracellular space] + MNXM73 [cytosol_5]

2243. MNXR152778_c2
   MNXM732758 [extracellular space] + MNXM73 [cytosol_2] => MNXM23 [cytosol_2] + MNXM1104008 [cytosol_2]

2244. MNXR188131_c5
   D-Glucose [extracellular space] + MNXM73 [cytosol_5] => MNXM23 [cytosol_5] + MNXM1105858 [cytosol_5]
   Genes: HLX47_RS02720

2245. MNXR188131_c3
   D-Glucose [extracellular space] + MNXM73 [cytosol_3] => MNXM23 [cytosol_3] + MNXM1105858 [cytosol_3]

2246. MNXR188131_c7
   D-Glucose [extracellular space] + MNXM73 [cytosol_7] => MNXM23 [cytosol_7] + MNXM1105858 [cytosol_7]
   Genes: HLX49_RS09185 and HLX49_RS16670 and HLX49_RS00735

2247. MNXR188131_c1
   D-Glucose [extracellular space] + MNXM73 [cytosol_1] => MNXM23 [cytosol_1] + MNXM1105858 [cytosol_1]

2248. MNXR188131_c12
   D-Glucose [extracellular space] + MNXM73 [cytosol_12] => MNXM23 [cytosol_12] + MNXM1105858 [cytosol_12]
   Genes: HLV32_RS10445 and HLV32_RS10450

2249. MNXR174892_c1
   Maltose [extracellular space] + H2O [cytosol_1] + MNXM3 [cytosol_1] => MNXM1 [cytosol_1] + MNXM9 [cytosol_1] + MNXM40333 [cytosol_1] + MNXM1106000 [cytosol_1]
   Genes: (HLX43_13890 and HLX43_06170) or HLX43_13895 or HLX43_06165

2250. export_MNXM1106000_1
   MNXM1106000 [cytosol_1] => Maltose [extracellular space]

2251. MNXR188359_c6
   Maltose [extracellular space] + MNXM73 [cytosol_6] => MNXM23 [cytosol_6] + MNXM1104316 [cytosol_6]
   Genes: (HLX48_RS00190 and HLX48_RS00185) or HLX48_RS00195

2252. MNXR188359_c6_r
   MNXM23 [cytosol_6] + MNXM1104316 [cytosol_6] => Maltose [extracellular space] + MNXM73 [cytosol_6]
   Genes: HLX48_RS10880

2253. MNXR174892_c6
   Maltose [extracellular space] + H2O [cytosol_6] + MNXM3 [cytosol_6] => MNXM1 [cytosol_6] + MNXM40333 [cytosol_6] + MNXM9 [cytosol_6] + MNXM1106000 [cytosol_6]
   Genes: HLX48_RS03485 or HLX48_RS10195

2254. MNXR188131_c6
   D-Glucose [extracellular space] + MNXM73 [cytosol_6] => MNXM23 [cytosol_6] + MNXM1105858 [cytosol_6]
   Genes: HLX48_RS00755

2255. MNXR153611_c6_r
   MNXM23 [cytosol_6] + MNXM1104787 [cytosol_6] => D-Fructose [extracellular space] + MNXM73 [cytosol_6]
   Genes: HLX48_RS10075

2256. MNXR153611_c6
   D-Fructose [extracellular space] + MNXM73 [cytosol_6] => MNXM23 [cytosol_6] + MNXM1104787 [cytosol_6]
   Genes: HLX48_RS08650

2257. MNXR188131_c13
   D-Glucose [extracellular space] + MNXM73 [cytosol_13] => MNXM23 [cytosol_13] + MNXM1105858 [cytosol_13]
   Genes: HLV40_RS11145

2258. MNXR188131_c8
   D-Glucose [extracellular space] + MNXM73 [cytosol_8] => MNXM23 [cytosol_8] + MNXM1105858 [cytosol_8]

2259. MNXR96691_c1
   Choline [extracellular space] + H2O [cytosol_1] + MNXM3 [cytosol_1] => MNXM1 [cytosol_1] + MNXM9 [cytosol_1] + MNXM40333 [cytosol_1] + MNXM90 [cytosol_1]
   Genes: HLX43_04200

2260. MNXR96692_c6
   H+ [extracellular space] + Choline [extracellular space] => MNXM1 [cytosol_6] + MNXM90 [cytosol_6]
   Genes: HLX48_RS01530

2261. MNXR96498_c6
   H+ [extracellular space] + K+ [extracellular space] + MNXM733186 [cytosol_6] => Cd2+ [extracellular space] + MNXM1 [cytosol_6] + MNXM95 [cytosol_6]
   Genes: HLX48_RS07925 and HLX48_RS12500 and HLX48_RS00760

2262. MNXR100950_c6
   MNXM95 [cytosol_6] => K+ [extracellular space]
   Genes: (HLX48_RS05680 and HLX48_RS00935 and HLX48_RS05240) or (HLX48_RS05680 and HLX48_RS00935 and HLX48_RS05240)

2263. export_MNXM314_6
   MNXM314 [cytosol_6] => MNXM314 [extracellular space]

2264. MNXR190762_c6
   Cbl [extracellular space] + H2O [cytosol_6] + MNXM3 [cytosol_6] => MNXM1 [cytosol_6] + MNXM40333 [cytosol_6] + MNXM9 [cytosol_6] + MNXM1104756 [cytosol_6]
   Genes: HLX48_RS11150 and HLX48_RS07140

2265. MNXR136339_c1
   H2O [cytosol_1] + MNXM3 [cytosol_1] + MNXM19009 [cytosol_1] => Pb [extracellular space] + MNXM1 [cytosol_1] + MNXM9 [cytosol_1] + MNXM40333 [cytosol_1]
   Genes: HLX43_09775 and HLX43_07510

2266. MNXR97475_c1
   MNXM15783 [extracellular space] + H2O [cytosol_1] + MNXM3 [cytosol_1] => MNXM1 [cytosol_1] + MNXM9 [cytosol_1] + MNXM40333 [cytosol_1] + MNXM15783 [cytosol_1]
   Genes: HLX43_06540

2267. MNXR97478_c1
   MNXM8264 [extracellular space] + H2O [cytosol_1] + MNXM3 [cytosol_1] => MNXM1 [cytosol_1] + MNXM9 [cytosol_1] + MNXM40333 [cytosol_1] + MNXM8264 [cytosol_1]
   Genes: HLX43_14305

2268. MNXR97474_c1
   MNXM8263 [extracellular space] + H2O [cytosol_1] + MNXM3 [cytosol_1] => MNXM1 [cytosol_1] + MNXM9 [cytosol_1] + MNXM40333 [cytosol_1] + MNXM8263 [cytosol_1]
   Genes: HLX43_09505

2269. MNXR96656_c1
   Cys-Gly [extracellular space] + H2O [cytosol_1] + MNXM3 [cytosol_1] => MNXM1 [cytosol_1] + MNXM9 [cytosol_1] + MNXM40333 [cytosol_1] + MNXM683 [cytosol_1]
   Genes: HLX43_09645

2270. MNXR100620_c1
   hexanesulfonate [extracellular space] + H2O [cytosol_1] + MNXM3 [cytosol_1] => MNXM1 [cytosol_1] + MNXM9 [cytosol_1] + MNXM40333 [cytosol_1] + MNXM11814 [cytosol_1]
   Genes: HLX43_09300 and HLX43_09730

2271. MNXR99504_c1
   MNXM726711 [extracellular space] + H2O [cytosol_1] + MNXM3 [cytosol_1] => MNXM1 [cytosol_1] + MNXM9 [cytosol_1] + MNXM40333 [cytosol_1] + MNXM726711 [cytosol_1]
   Genes: HLX43_09195

2272. MNXR99505_c1
   MNXM726711 [cytosol_1] => MNXM726711 [extracellular space]
   Genes: HLX43_07665 and HLX43_09250 and HLX43_05125 and HLX43_03580

2273. MNXR99505_c7_r
   MNXM726711 [extracellular space] => MNXM726711 [cytosol_7]
   Genes: HLX49_RS12105

2274. MNXR99505_c7
   MNXM726711 [cytosol_7] => MNXM726711 [extracellular space]
   Genes: HLX49_RS11535

2275. MNXR99505_c3_r
   MNXM726711 [extracellular space] => MNXM726711 [cytosol_3]
   Genes: HLX45_09900

2276. MNXR99505_c3
   MNXM726711 [cytosol_3] => MNXM726711 [extracellular space]
   Genes: HLX45_12285 and HLX45_09630 and HLX45_12980 and HLX45_11790

2277. MNXR99505_c12_r
   MNXM726711 [extracellular space] => MNXM726711 [cytosol_12]
   Genes: HLV32_RS01565

2278. MNXR99505_c12
   MNXM726711 [cytosol_12] => MNXM726711 [extracellular space]
   Genes: HLV32_RS08860

2279. MNXR99505_c5_r
   MNXM726711 [extracellular space] => MNXM726711 [cytosol_5]
   Genes: HLX47_RS03575

2280. MNXR99505_c5
   MNXM726711 [cytosol_5] => MNXM726711 [extracellular space]
   Genes: HLX47_RS04615 and HLX47_RS06420

2281. MNXR99505_c13_r
   MNXM726711 [extracellular space] => MNXM726711 [cytosol_13]
   Genes: HLV40_RS00840

2282. MNXR99505_c13
   MNXM726711 [cytosol_13] => MNXM726711 [extracellular space]
   Genes: HLV40_RS11840 or (HLV40_RS03995 and HLV40_RS16605 and HLV40_RS09940) or HLV40_RS10105

2283. MNXR99505_c1_r
   MNXM726711 [extracellular space] => MNXM726711 [cytosol_1]
   Genes: HLX43_13400 or HLX43_13415 or HLX43_13420

2284. MNXR99505_c2_r
   MNXM726711 [extracellular space] => MNXM726711 [cytosol_2]
   Genes: HLX44_RS08445

2285. MNXR99505_c2
   MNXM726711 [cytosol_2] => MNXM726711 [extracellular space]
   Genes: HLX44_RS07790 or HLX44_RS05330

2286. MNXR99505_c11_r
   MNXM726711 [extracellular space] => MNXM726711 [cytosol_11]

2287. MNXR99505_c11
   MNXM726711 [cytosol_11] => MNXM726711 [extracellular space]

2288. MNXR97469_c1
   MNXM55287 [extracellular space] + H2O [cytosol_1] + MNXM3 [cytosol_1] => MNXM1 [cytosol_1] + MNXM9 [cytosol_1] + MNXM40333 [cytosol_1] + MNXM55287 [cytosol_1]
   Genes: HLX43_01325

2289. MNXR97467_c1
   MNXM40494 [extracellular space] + H2O [cytosol_1] + MNXM3 [cytosol_1] => MNXM1 [cytosol_1] + MNXM9 [cytosol_1] + MNXM40333 [cytosol_1] + MNXM40494 [cytosol_1]
   Genes: HLX43_02800

2290. MNXR97977_c1
   ethanesulfonate [extracellular space] + H2O [cytosol_1] + MNXM3 [cytosol_1] => MNXM1 [cytosol_1] + MNXM9 [cytosol_1] + MNXM40333 [cytosol_1] + MNXM7343 [cytosol_1]
   Genes: HLX43_00370 and HLX43_06095 and HLX43_04825

2291. MNXR144822_c1
   MNXM739791 [extracellular space] + H2O [cytosol_1] + MNXM3 [cytosol_1] => MNXM1 [cytosol_1] + MNXM9 [cytosol_1] + MNXM40333 [cytosol_1] + MNXM739791 [cytosol_1]
   Genes: HLX43_10535

2292. MNXR101472_c1
   D-Methionine [extracellular space] + H2O [cytosol_1] + MNXM3 [cytosol_1] => MNXM1 [cytosol_1] + MNXM9 [cytosol_1] + MNXM40333 [cytosol_1] + MNXM1275 [cytosol_1]
   Genes: HLX43_12575

2293. MNXR137158_c1
   Gly-Cys [extracellular space] + H2O [cytosol_1] + MNXM3 [cytosol_1] => MNXM1 [cytosol_1] + MNXM9 [cytosol_1] + MNXM40333 [cytosol_1] + MNXM737701 [cytosol_1]
   Genes: HLX43_10535

2294. MNXR97480_c1
   MNXM55276 [extracellular space] + H2O [cytosol_1] + MNXM3 [cytosol_1] => MNXM1 [cytosol_1] + MNXM9 [cytosol_1] + MNXM40333 [cytosol_1] + MNXM55276 [cytosol_1]
   Genes: HLX43_09775

2295. MNXR126447_c1
   MNXM461 [extracellular space] + H2O [cytosol_1] + MNXM3 [cytosol_1] => MNXM1 [cytosol_1] + MNXM9 [cytosol_1] + MNXM40333 [cytosol_1] + MNXM461 [cytosol_1]
   Genes: HLX43_06280 or HLX43_06285

2296. MNXR101689_c1
   MNXM726092 [extracellular space] + H2O [cytosol_1] + MNXM3 [cytosol_1] => MNXM1 [cytosol_1] + MNXM9 [cytosol_1] + MNXM40333 [cytosol_1] + MNXM726092 [cytosol_1]
   Genes: HLX43_13700

2297. MNXR100880_c1
   Isethionate [extracellular space] + H2O [cytosol_1] + MNXM3 [cytosol_1] => MNXM1 [cytosol_1] + MNXM9 [cytosol_1] + MNXM40333 [cytosol_1] + MNXM1630 [cytosol_1]
   Genes: HLX43_11550

2298. MNXR153116_c1
   butanesulfonate [extracellular space] + H2O [cytosol_1] + MNXM3 [cytosol_1] => MNXM1 [cytosol_1] + MNXM9 [cytosol_1] + MNXM40333 [cytosol_1] + MNXM730561 [cytosol_1]
   Genes: HLX43_03945 and HLX43_03170

2299. MNXR137161_c1
   MNXM740896 [extracellular space] + H2O [cytosol_1] + MNXM3 [cytosol_1] => MNXM1 [cytosol_1] + MNXM9 [cytosol_1] + MNXM40333 [cytosol_1] + MNXM740896 [cytosol_1]
   Genes: HLX43_07200

2300. MNXR99525_c1
   fe3 [extracellular space] + H2O [cytosol_1] + MNXM3 [cytosol_1] => MNXM1 [cytosol_1] + MNXM9 [cytosol_1] + MNXM40333 [cytosol_1] + MNXM726712 [cytosol_1]
   Genes: HLX43_04060

2301. MNXR189550_c1
   L-Methionine S-oxide [extracellular space] + H2O [cytosol_1] + MNXM3 [cytosol_1] => MNXM1 [cytosol_1] + MNXM9 [cytosol_1] + MNXM40333 [cytosol_1] + MNXM1106044 [cytosol_1]
   Genes: HLX43_16055

2302. MNXR100623_c1
   H2O [cytosol_1] + MNXM3 [cytosol_1] + MNXM1562 [cytosol_1] => Hg2+ [extracellular space] + MNXM1 [cytosol_1] + MNXM9 [cytosol_1] + MNXM40333 [cytosol_1]
   Genes: HLX43_03050

2303. MNXR153367_c1
   MNXM729872 [extracellular space] + H2O [cytosol_1] + MNXM3 [cytosol_1] => MNXM1 [cytosol_1] + MNXM9 [cytosol_1] + MNXM40333 [cytosol_1] + MNXM729872 [cytosol_1]
   Genes: HLX43_01875

2304. MNXR152139_c1
   MNXM731366 [extracellular space] + H2O [cytosol_1] + MNXM3 [cytosol_1] => MNXM1 [cytosol_1] + MNXM9 [cytosol_1] + MNXM40333 [cytosol_1] + MNXM731366 [cytosol_1]
   Genes: HLX43_11790

2305. MNXR146302_c1
   D-Ribose [extracellular space] + H2O [cytosol_1] + MNXM3 [cytosol_1] => MNXM1 [cytosol_1] + MNXM9 [cytosol_1] + MNXM40333 [cytosol_1] + MNXM1108051 [cytosol_1]
   Genes: HLX43_13060

2306. MNXR104645_c1
   Sulfoacetate [extracellular space] + H2O [cytosol_1] + MNXM3 [cytosol_1] => MNXM1 [cytosol_1] + MNXM9 [cytosol_1] + MNXM40333 [cytosol_1] + MNXM1949 [cytosol_1]
   Genes: HLX43_03050

2307. MNXR97472_c1
   MNXM8670 [extracellular space] + H2O [cytosol_1] + MNXM3 [cytosol_1] => MNXM1 [cytosol_1] + MNXM9 [cytosol_1] + MNXM40333 [cytosol_1] + MNXM8670 [cytosol_1]
   Genes: HLX43_05780 and HLX43_09815 and HLX43_12460

2308. MNXR137159_c1
   MNXM126241 [extracellular space] + H2O [cytosol_1] + MNXM3 [cytosol_1] => MNXM1 [cytosol_1] + MNXM9 [cytosol_1] + MNXM40333 [cytosol_1] + MNXM126241 [cytosol_1]
   Genes: HLX43_13530

2309. MNXR97468_c1
   MNXM8667 [extracellular space] + H2O [cytosol_1] + MNXM3 [cytosol_1] => MNXM1 [cytosol_1] + MNXM9 [cytosol_1] + MNXM40333 [cytosol_1] + MNXM8667 [cytosol_1]
   Genes: HLX43_03050

2310. MNXR101741_c1
   methanesulfonate [extracellular space] + H2O [cytosol_1] + MNXM3 [cytosol_1] => MNXM1 [cytosol_1] + MNXM9 [cytosol_1] + MNXM40333 [cytosol_1] + MNXM1485 [cytosol_1]
   Genes: HLX43_06270

2311. MNXR97473_c1
   MNXM40495 [extracellular space] + H2O [cytosol_1] + MNXM3 [cytosol_1] => MNXM1 [cytosol_1] + MNXM9 [cytosol_1] + MNXM40333 [cytosol_1] + MNXM40495 [cytosol_1]
   Genes: HLX43_09925

2312. MNXR97470_c1
   MNXM8868 [extracellular space] + H2O [cytosol_1] + MNXM3 [cytosol_1] => MNXM1 [cytosol_1] + MNXM9 [cytosol_1] + MNXM40333 [cytosol_1] + MNXM8868 [cytosol_1]
   Genes: HLX43_13760

2313. MNXR97479_c1
   MNXM8664 [extracellular space] + H2O [cytosol_1] + MNXM3 [cytosol_1] => MNXM1 [cytosol_1] + MNXM9 [cytosol_1] + MNXM40333 [cytosol_1] + MNXM8664 [cytosol_1]
   Genes: HLX43_01500

2314. MNXR127034_c1
   MNXM40496 [extracellular space] + H2O [cytosol_1] + MNXM3 [cytosol_1] => MNXM1 [cytosol_1] + MNXM9 [cytosol_1] + MNXM40333 [cytosol_1] + MNXM40496 [cytosol_1]
   Genes: HLX43_01155 and HLX43_12110

2315. MNXR97003_c1
   H2O [cytosol_1] + MNXM3 [cytosol_1] + MNXM927 [extracellular space] => MNXM1 [cytosol_1] + MNXM9 [cytosol_1] + MNXM40333 [cytosol_1] + MNXM927 [cytosol_1]

2316. MNXR190642_c1
   Ala-Ala [extracellular space] + H2O [cytosol_1] + MNXM3 [cytosol_1] => MNXM1 [cytosol_1] + MNXM9 [cytosol_1] + MNXM1104679 [cytosol_1] + MNXM40333 [cytosol_1]

2317. MNXR126356_c2
   H+ [extracellular space] + MNXM461 [extracellular space] => MNXM1 [cytosol_2] + MNXM461 [cytosol_2]
   Genes: HLX44_RS01560

2318. MNXR100320_c6
   Glycerol-3-phosphate [extracellular space] + H2O [cytosol_6] + MNXM3 [cytosol_6] => MNXM1 [cytosol_6] + MNXM40333 [cytosol_6] + MNXM9 [cytosol_6] + MNXM66 [cytosol_6]
   Genes: HLX48_RS05685

2319. MNXR134964_c6
   H+ [extracellular space] + ARSENOBETAINE [extracellular space] => MNXM1 [cytosol_6] + MNXM42654 [cytosol_6]
   Genes: HLX48_RS10350

2320. MNXR134963_c6
   ARSENOBETAINE [extracellular space] + H2O [cytosol_6] + MNXM3 [cytosol_6] => MNXM1 [cytosol_6] + MNXM40333 [cytosol_6] + MNXM9 [cytosol_6] + MNXM42654 [cytosol_6]
   Genes: HLX48_RS02945 and HLX48_RS00015

2321. MNXR96498_c1
   H+ [extracellular space] + K+ [extracellular space] + MNXM733186 [cytosol_1] => Cd2+ [extracellular space] + MNXM1 [cytosol_1] + MNXM95 [cytosol_1]
   Genes: HLX43_14645 or (HLX43_03595 and HLX43_09050 and HLX43_07575)

2322. MNXR96106_c11
   H+ [extracellular space] + L-Aspartate [extracellular space] => MNXM1 [cytosol_11] + MNXM1108206 [cytosol_11]

2323. MNXR102870_c9
   Phosphate [extracellular space] + H2O [cytosol_9] + MNXM3 [cytosol_9] => MNXM1 [cytosol_9] + 2 MNXM9 [cytosol_9] + MNXM40333 [cytosol_9]
   Genes: HLX52_10475

2324. MNXR136339_c9
   H2O [cytosol_9] + MNXM3 [cytosol_9] + MNXM19009 [cytosol_9] => Pb [extracellular space] + MNXM1 [cytosol_9] + MNXM9 [cytosol_9] + MNXM40333 [cytosol_9]
   Genes: HLX52_03500

2325. MNXR99525_c9
   fe3 [extracellular space] + H2O [cytosol_9] + MNXM3 [cytosol_9] => MNXM1 [cytosol_9] + MNXM9 [cytosol_9] + MNXM40333 [cytosol_9] + MNXM726712 [cytosol_9]
   Genes: HLX52_00290 and HLX52_00495 and HLX52_00705

2326. MNXR100623_c9
   H2O [cytosol_9] + MNXM3 [cytosol_9] + MNXM1562 [cytosol_9] => Hg2+ [extracellular space] + MNXM1 [cytosol_9] + MNXM9 [cytosol_9] + MNXM40333 [cytosol_9]
   Genes: HLX52_06095

2327. MNXR104462_e1_r
   2 Sulfate [extracellular space] + MNXM735978 [cytosol_1] => MNXM735978 [extracellular space] + 2 MNXM58 [cytosol_1]
   Genes: HLX43_13925 or HLX43_07635

2328. MNXR104461_e3
   2 MNXM735978 [extracellular space] + MNXM58 [cytosol_3] => Sulfate [extracellular space] + 2 MNXM735978 [cytosol_3]
   Genes: HLX45_13090

2329. MNXR104466_c2
   H+ [extracellular space] + Sulfate [extracellular space] => MNXM1 [cytosol_2] + MNXM58 [cytosol_2]
   Genes: HLX44_RS09965

2330. MNXR104466_c6
   H+ [extracellular space] + Sulfate [extracellular space] => MNXM1 [cytosol_6] + MNXM58 [cytosol_6]

2331. MNXR104655_c6
   Sulfate [extracellular space] + H2O [cytosol_6] + MNXM3 [cytosol_6] => MNXM1 [cytosol_6] + MNXM40333 [cytosol_6] + MNXM9 [cytosol_6] + MNXM58 [cytosol_6]
   Genes: HLX48_RS02645

2332. MNXR101968_e10_r
   Na+ [extracellular space] + 2 MNXM735978 [extracellular space] + K+ [extracellular space] => MNXM27 [cytosol_10] + 2 MNXM735978 [cytosol_10] + MNXM95 [cytosol_10]
   Genes: HLX51_02240

2333. MNXR96797_c1_r
   MNXM735978 [extracellular space] => MNXM735978 [cytosol_1]
   Genes: HLX43_14235 and HLX43_04230

2334. MNXR96797_c1
   MNXM735978 [cytosol_1] => MNXM735978 [extracellular space]
   Genes: HLX43_12145

2335. MNXR101968_e2_r
   Na+ [extracellular space] + 2 MNXM735978 [extracellular space] + K+ [extracellular space] => MNXM27 [cytosol_2] + 2 MNXM735978 [cytosol_2] + MNXM95 [cytosol_2]
   Genes: HLX44_RS13880

2336. MNXR96797_c6_r
   MNXM735978 [extracellular space] => MNXM735978 [cytosol_6]
   Genes: HLX48_RS01900

2337. MNXR96797_c6
   MNXM735978 [cytosol_6] => MNXM735978 [extracellular space]
   Genes: HLX48_RS08300

2338. MNXR101967_e11_r
   Na+ [extracellular space] + NH3 [extracellular space] + 2 MNXM735978 [extracellular space] => MNXM729302 [cytosol_11] + MNXM27 [cytosol_11] + 2 MNXM735978 [cytosol_11]

2339. MNXR96498_c9
   H+ [extracellular space] + K+ [extracellular space] + MNXM733186 [cytosol_9] => Cd2+ [extracellular space] + MNXM1 [cytosol_9] + MNXM95 [cytosol_9]
   Genes: HLX52_11470

2340. MNXR100950_c9
   MNXM95 [cytosol_9] => K+ [extracellular space]
   Genes: HLX52_07635

2341. export_MNXM25_6
   MNXM25 [cytosol_6] => MNXM25 [extracellular space]

2342. MNXR101487_c13
   L-methionine R-oxide [extracellular space] + H2O [cytosol_13] + MNXM3 [cytosol_13] => MNXM1 [cytosol_13] + MNXM9 [cytosol_13] + MNXM40333 [cytosol_13] + MNXM8825 [cytosol_13]
   Genes: HLV40_RS02370

2343. MNXR136339_c13
   H2O [cytosol_13] + MNXM3 [cytosol_13] + MNXM19009 [cytosol_13] => Pb [extracellular space] + MNXM1 [cytosol_13] + MNXM9 [cytosol_13] + MNXM40333 [cytosol_13]
   Genes: HLV40_RS11835

2344. MNXR105155_c13
   MNXM117 [extracellular space] + H2O [cytosol_13] + MNXM3 [cytosol_13] => MNXM1 [cytosol_13] + MNXM9 [cytosol_13] + MNXM40333 [cytosol_13] + MNXM117 [cytosol_13]
   Genes: HLV40_RS05705 or HLV40_RS11835

2345. MNXR101959_c13
   Ni2+ [extracellular space] + H2O [cytosol_13] + MNXM3 [cytosol_13] => MNXM1 [cytosol_13] + MNXM9 [cytosol_13] + MNXM40333 [cytosol_13] + MNXM731950 [cytosol_13]
   Genes: HLV40_RS05645 or HLV40_RS10655 or HLV40_RS12845 or HLV40_RS09905 or HLV40_RS10655

2346. MNXR153567_c13
   MNXM733435 [extracellular space] + H2O [cytosol_13] + MNXM3 [cytosol_13] => MNXM1 [cytosol_13] + MNXM9 [cytosol_13] + MNXM40333 [cytosol_13] + MNXM733435 [cytosol_13]
   Genes: HLV40_RS15030 or (HLV40_RS05510 and HLV40_RS02960 and HLV40_RS10580 and HLV40_RS10865 and HLV40_RS15030) or HLV40_RS16010

2347. MNXR101472_c13
   D-Methionine [extracellular space] + H2O [cytosol_13] + MNXM3 [cytosol_13] => MNXM1 [cytosol_13] + MNXM9 [cytosol_13] + MNXM40333 [cytosol_13] + MNXM1275 [cytosol_13]
   Genes: HLV40_RS01750 or HLV40_RS05295

2348. MNXR134809_c13
   MNXM16413 [extracellular space] + H2O [cytosol_13] + MNXM3 [cytosol_13] => MNXM1 [cytosol_13] + MNXM9 [cytosol_13] + MNXM40333 [cytosol_13] + MNXM16413 [cytosol_13]
   Genes: HLV40_RS04555

2349. MNXR137158_c13
   Gly-Cys [extracellular space] + H2O [cytosol_13] + MNXM3 [cytosol_13] => MNXM1 [cytosol_13] + MNXM9 [cytosol_13] + MNXM40333 [cytosol_13] + MNXM737701 [cytosol_13]
   Genes: HLV40_RS10795

2350. MNXR99525_c13
   fe3 [extracellular space] + H2O [cytosol_13] + MNXM3 [cytosol_13] => MNXM1 [cytosol_13] + MNXM9 [cytosol_13] + MNXM40333 [cytosol_13] + MNXM726712 [cytosol_13]
   Genes: HLV40_RS13260

2351. MNXR189550_c13
   L-Methionine S-oxide [extracellular space] + H2O [cytosol_13] + MNXM3 [cytosol_13] => MNXM1 [cytosol_13] + MNXM9 [cytosol_13] + MNXM40333 [cytosol_13] + MNXM1106044 [cytosol_13]
   Genes: HLV40_RS04635

2352. MNXR100623_c13
   H2O [cytosol_13] + MNXM3 [cytosol_13] + MNXM1562 [cytosol_13] => Hg2+ [extracellular space] + MNXM1 [cytosol_13] + MNXM9 [cytosol_13] + MNXM40333 [cytosol_13]
   Genes: HLV40_RS03420

2353. MNXR144545_c13
   MNXM724515 [extracellular space] + H2O [cytosol_13] + MNXM3 [cytosol_13] => MNXM1 [cytosol_13] + MNXM9 [cytosol_13] + MNXM40333 [cytosol_13] + MNXM724515 [cytosol_13]
   Genes: HLV40_RS08905 and HLV40_RS10825

2354. MNXR125940_c13
   MNXM736797 [extracellular space] + H2O [cytosol_13] + MNXM3 [cytosol_13] => MNXM1 [cytosol_13] + MNXM9 [cytosol_13] + MNXM40333 [cytosol_13] + MNXM736797 [cytosol_13]

2355. MNXR104978_c13
   H2O [cytosol_13] + MNXM3 [cytosol_13] + MNXM741004 [extracellular space] => MNXM1 [cytosol_13] + MNXM9 [cytosol_13] + MNXM40333 [cytosol_13] + MNXM741004 [cytosol_13]

2356. MNXR178989_c13
   MNXM89612 [extracellular space] + H2O [cytosol_13] + MNXM3 [cytosol_13] => MNXM1 [cytosol_13] + MNXM9 [cytosol_13] + MNXM40333 [cytosol_13] + MNXM89612 [cytosol_13]

2357. MNXR100343_c13
   MNXM89612 [cytosol_13] => MNXM89612 [extracellular space]
   Genes: HLV40_RS02440

2358. MNXR100343_c7_r
   MNXM89612 [extracellular space] => MNXM89612 [cytosol_7]
   Genes: HLX49_RS06910

2359. MNXR100343_c7
   MNXM89612 [cytosol_7] => MNXM89612 [extracellular space]
   Genes: HLX49_RS10450

2360. MNXR100343_c3_r
   MNXM89612 [extracellular space] => MNXM89612 [cytosol_3]
   Genes: (HLX45_09640 and HLX45_01425 and HLX45_06480) or HLX45_01700 or (HLX45_09640 and HLX45_01425)

2361. MNXR100343_c3
   MNXM89612 [cytosol_3] => MNXM89612 [extracellular space]
   Genes: HLX45_07550 and HLX45_03325 and HLX45_13265 and HLX45_04325

2362. MNXR100343_c5_r
   MNXM89612 [extracellular space] => MNXM89612 [cytosol_5]
   Genes: HLX47_RS04275 and HLX47_RS04775

2363. MNXR100343_c5
   MNXM89612 [cytosol_5] => MNXM89612 [extracellular space]
   Genes: HLX47_RS01330

2364. MNXR100343_c13_r
   MNXM89612 [extracellular space] => MNXM89612 [cytosol_13]
   Genes: HLV40_RS00975 or HLV40_RS06515

2365. export_MNXM89612_13
   MNXM89612 [cytosol_13] => MNXM89612 [extracellular space]

2366. MNXR100343_c1_r
   MNXM89612 [extracellular space] => MNXM89612 [cytosol_1]
   Genes: HLX43_11830

2367. MNXR100343_c1
   MNXM89612 [cytosol_1] => MNXM89612 [extracellular space]
   Genes: HLX43_12780 and HLX43_07295 and HLX43_05930 and HLX43_11015 and HLX43_15850 and HLX43_10895 and HLX43_13840

2368. MNXR100343_c2_r
   MNXM89612 [extracellular space] => MNXM89612 [cytosol_2]
   Genes: HLX44_RS05750

2369. MNXR100343_c2
   MNXM89612 [cytosol_2] => MNXM89612 [extracellular space]
   Genes: HLX44_RS05740

2370. MNXR178989_c6
   MNXM89612 [extracellular space] + H2O [cytosol_6] + MNXM3 [cytosol_6] => MNXM1 [cytosol_6] + MNXM40333 [cytosol_6] + MNXM9 [cytosol_6] + MNXM89612 [cytosol_6]

2371. MNXR100343_c6
   MNXM89612 [cytosol_6] => MNXM89612 [extracellular space]
   Genes: HLX48_RS05920

2372. MNXR100343_c6_r
   MNXM89612 [extracellular space] => MNXM89612 [cytosol_6]
   Genes: HLX48_RS11375

2373. export_MNXM89612_2
   MNXM89612 [cytosol_2] => MNXM89612 [extracellular space]

2374. export_MNXM89612_3
   MNXM89612 [cytosol_3] => MNXM89612 [extracellular space]

2375. export_MNXM89612_7
   MNXM89612 [cytosol_7] => MNXM89612 [extracellular space]

2376. MNXR152879_c13
   MNXM1104551 [extracellular space] + H2O [cytosol_13] + MNXM3 [cytosol_13] => MNXM1 [cytosol_13] + MNXM9 [cytosol_13] + MNXM40333 [cytosol_13] + MNXM1104551 [cytosol_13]

2377. MNXR96498_c13
   H+ [extracellular space] + K+ [extracellular space] + MNXM733186 [cytosol_13] => Cd2+ [extracellular space] + MNXM1 [cytosol_13] + MNXM95 [cytosol_13]
   Genes: HLV40_RS14105 and HLV40_RS09590

2378. MNXR100939_c13
   H+ [extracellular space] + MNXM95 [cytosol_13] => K+ [extracellular space] + MNXM1 [cytosol_13]
   Genes: HLV40_RS13515

2379. export_MNXM25_1
   MNXM25 [cytosol_1] => MNXM25 [extracellular space]

2380. MNXR102870_c5
   Phosphate [extracellular space] + H2O [cytosol_5] + MNXM3 [cytosol_5] => MNXM1 [cytosol_5] + 2 MNXM9 [cytosol_5] + MNXM40333 [cytosol_5]
   Genes: HLX47_RS12200

2381. MNXR101487_c5
   L-methionine R-oxide [extracellular space] + H2O [cytosol_5] + MNXM3 [cytosol_5] => MNXM1 [cytosol_5] + MNXM9 [cytosol_5] + MNXM40333 [cytosol_5] + MNXM8825 [cytosol_5]
   Genes: HLX47_RS00210 and HLX47_RS08100 and HLX47_RS11305

2382. MNXR136339_c5
   H2O [cytosol_5] + MNXM3 [cytosol_5] + MNXM19009 [cytosol_5] => Pb [extracellular space] + MNXM1 [cytosol_5] + MNXM9 [cytosol_5] + MNXM40333 [cytosol_5]
   Genes: HLX47_RS06970

2383. MNXR96495_c5
   H2O [cytosol_5] + MNXM3 [cytosol_5] + MNXM733186 [cytosol_5] => Cd2+ [extracellular space] + MNXM1 [cytosol_5] + MNXM9 [cytosol_5] + MNXM40333 [cytosol_5]

2384. MNXR101959_c5
   Ni2+ [extracellular space] + H2O [cytosol_5] + MNXM3 [cytosol_5] => MNXM1 [cytosol_5] + MNXM9 [cytosol_5] + MNXM40333 [cytosol_5] + MNXM731950 [cytosol_5]
   Genes: HLX47_RS05720

2385. MNXR96706_c5
   MNXM1547 [extracellular space] + H2O [cytosol_5] + MNXM3 [cytosol_5] => MNXM1 [cytosol_5] + MNXM9 [cytosol_5] + MNXM40333 [cytosol_5] + MNXM1547 [cytosol_5]
   Genes: HLX47_RS01785

2386. MNXR153567_c5
   MNXM733435 [extracellular space] + H2O [cytosol_5] + MNXM3 [cytosol_5] => MNXM1 [cytosol_5] + MNXM9 [cytosol_5] + MNXM40333 [cytosol_5] + MNXM733435 [cytosol_5]
   Genes: HLX47_RS10245

2387. MNXR101472_c5
   D-Methionine [extracellular space] + H2O [cytosol_5] + MNXM3 [cytosol_5] => MNXM1 [cytosol_5] + MNXM9 [cytosol_5] + MNXM40333 [cytosol_5] + MNXM1275 [cytosol_5]
   Genes: HLX47_RS10550 or HLX47_RS10545

2388. MNXR134809_c5
   MNXM16413 [extracellular space] + H2O [cytosol_5] + MNXM3 [cytosol_5] => MNXM1 [cytosol_5] + MNXM9 [cytosol_5] + MNXM40333 [cytosol_5] + MNXM16413 [cytosol_5]
   Genes: HLX47_RS12220 and HLX47_RS02115 and HLX47_RS11710

2389. MNXR137158_c5
   Gly-Cys [extracellular space] + H2O [cytosol_5] + MNXM3 [cytosol_5] => MNXM1 [cytosol_5] + MNXM9 [cytosol_5] + MNXM40333 [cytosol_5] + MNXM737701 [cytosol_5]
   Genes: HLX47_RS03225

2390. MNXR99525_c5
   fe3 [extracellular space] + H2O [cytosol_5] + MNXM3 [cytosol_5] => MNXM1 [cytosol_5] + MNXM9 [cytosol_5] + MNXM40333 [cytosol_5] + MNXM726712 [cytosol_5]
   Genes: HLX47_RS12335

2391. MNXR189550_c5
   L-Methionine S-oxide [extracellular space] + H2O [cytosol_5] + MNXM3 [cytosol_5] => MNXM1 [cytosol_5] + MNXM9 [cytosol_5] + MNXM40333 [cytosol_5] + MNXM1106044 [cytosol_5]
   Genes: HLX47_RS12335

2392. export_MNXM1106044_5
   MNXM1106044 [cytosol_5] => L-Methionine S-oxide [extracellular space]

2393. L-methionine S-oxide transport via ABC system_c
   ATP [c 4] + H2O [c 4] + L-Methionine S-oxide [extracellular space] => H+ [c 4] + L-Methionine S-oxide [c 4] + ADP [c 4] + Phosphate [c 4]
   Genes: HLX46_RS08810 and HLX46_RS00205

2394. MNXR189550_c14
   L-Methionine S-oxide [extracellular space] + H2O [cytosol_14] + MNXM3 [cytosol_14] => MNXM1 [cytosol_14] + MNXM9 [cytosol_14] + MNXM40333 [cytosol_14] + MNXM1106044 [cytosol_14]
   Genes: HLV39_RS04345

2395. MNXR189550_c7
   L-Methionine S-oxide [extracellular space] + H2O [cytosol_7] + MNXM3 [cytosol_7] => MNXM1106044 [cytosol_7] + MNXM1 [cytosol_7] + MNXM9 [cytosol_7] + MNXM40333 [cytosol_7]
   Genes: HLX49_RS05150

2396. MNXR189550_c3
   L-Methionine S-oxide [extracellular space] + H2O [cytosol_3] + MNXM3 [cytosol_3] => MNXM1 [cytosol_3] + MNXM40333 [cytosol_3] + MNXM9 [cytosol_3] + MNXM1106044 [cytosol_3]
   Genes: HLX45_08380

2397. MNXR189550_c8
   L-Methionine S-oxide [extracellular space] + H2O [cytosol_8] + MNXM3 [cytosol_8] => MNXM1 [cytosol_8] + MNXM9 [cytosol_8] + MNXM40333 [cytosol_8] + MNXM1106044 [cytosol_8]
   Genes: HLX50_03005 and HLX50_05055

2398. MNXR189550_c12
   L-Methionine S-oxide [extracellular space] + H2O [cytosol_12] + MNXM3 [cytosol_12] => MNXM1 [cytosol_12] + MNXM9 [cytosol_12] + MNXM40333 [cytosol_12] + MNXM1106044 [cytosol_12]
   Genes: HLV32_RS12980 and HLV32_RS12975

2399. MNXR189550_c6
   L-Methionine S-oxide [extracellular space] + H2O [cytosol_6] + MNXM3 [cytosol_6] => MNXM1 [cytosol_6] + MNXM40333 [cytosol_6] + MNXM9 [cytosol_6] + MNXM1106044 [cytosol_6]
   Genes: HLX48_RS07145

2400. MNXR100623_c5
   H2O [cytosol_5] + MNXM3 [cytosol_5] + MNXM1562 [cytosol_5] => Hg2+ [extracellular space] + MNXM1 [cytosol_5] + MNXM9 [cytosol_5] + MNXM40333 [cytosol_5]
   Genes: HLX47_RS02590 or HLX47_RS02580

2401. MNXR191426_c5
   MNXM1107801 [extracellular space] + H2O [cytosol_5] + MNXM3 [cytosol_5] => MNXM1 [cytosol_5] + MNXM9 [cytosol_5] + MNXM40333 [cytosol_5] + MNXM1107801 [cytosol_5]
   Genes: HLX47_RS10465

2402. MNXR146302_c5
   D-Ribose [extracellular space] + H2O [cytosol_5] + MNXM3 [cytosol_5] => MNXM1 [cytosol_5] + MNXM9 [cytosol_5] + MNXM40333 [cytosol_5] + MNXM1108051 [cytosol_5]
   Genes: HLX47_RS12415

2403. export_MNXM1108051_5
   MNXM1108051 [cytosol_5] => D-Ribose [extracellular space]

2404. monosaccharide-transporting ATPase_c
   ATP [c 4] + H2O [c 4] + D-Ribose [extracellular space] => H+ [c 4] + D-Ribose [c 4] + ADP [c 4] + Phosphate [c 4]
   Genes: HLX46_RS05465 and HLX46_RS05470

2405. D-ribose transport out via ABC system_c
   D-Ribose [c 4] + ATP [c 4] + H2O [c 4] => H+ [c 4] + ADP [c 4] + Phosphate [c 4] + D-Ribose [extracellular space]
   Genes: HLX46_RS08810 and HLX46_RS00205

2406. MNXR146302_c7
   D-Ribose [extracellular space] + H2O [cytosol_7] + MNXM3 [cytosol_7] => MNXM1 [cytosol_7] + MNXM9 [cytosol_7] + MNXM40333 [cytosol_7] + MNXM1108051 [cytosol_7]
   Genes: HLX49_RS16445

2407. MNXR146302_c12
   D-Ribose [extracellular space] + H2O [cytosol_12] + MNXM3 [cytosol_12] => MNXM1 [cytosol_12] + MNXM9 [cytosol_12] + MNXM40333 [cytosol_12] + MNXM1108051 [cytosol_12]
   Genes: HLV32_RS05895 and HLV32_RS05930

2408. MNXR146302_c6
   D-Ribose [extracellular space] + H2O [cytosol_6] + MNXM3 [cytosol_6] => MNXM1 [cytosol_6] + MNXM40333 [cytosol_6] + MNXM9 [cytosol_6] + MNXM1108051 [cytosol_6]
   Genes: HLX48_RS09995 or HLX48_RS13170

2409. export_MNXM1108051_6
   MNXM1108051 [cytosol_6] => D-Ribose [extracellular space]

2410. MNXM1108051 transport by diffusion
   D-Ribose [c 4] => D-Ribose [extracellular space]

2411. MNXR144545_c5
   MNXM724515 [extracellular space] + H2O [cytosol_5] + MNXM3 [cytosol_5] => MNXM1 [cytosol_5] + MNXM9 [cytosol_5] + MNXM40333 [cytosol_5] + MNXM724515 [cytosol_5]
   Genes: HLX47_RS00510

2412. MNXR101680_c5
   Mn2+ [extracellular space] + H2O [cytosol_5] + MNXM3 [cytosol_5] => MNXM1 [cytosol_5] + MNXM9 [cytosol_5] + MNXM40333 [cytosol_5] + MNXM2255 [cytosol_5]
   Genes: HLX47_RS03805

2413. MNXR95498_c5
   H2O [cytosol_5] + MNXM3 [cytosol_5] + MNXM1692 [extracellular space] => MNXM1 [cytosol_5] + MNXM9 [cytosol_5] + MNXM40333 [cytosol_5] + MNXM1692 [cytosol_5]

2414. export_MNXM732487_5
   MNXM732487 [cytosol_5] => MNXM732487 [extracellular space]

2415. MNXR104819_c5
   Na+ [extracellular space] + MNXM420 [extracellular space] => MNXM27 [cytosol_5] + MNXM420 [cytosol_5]
   Genes: HLX47_RS04075

2416. MNXR104818_e11_r
   H+ [extracellular space] + MNXM420 [extracellular space] => MNXM1 [cytosol_11] + MNXM420 [cytosol_11]

2417. MNXR104819_e11_r
   Na+ [extracellular space] + MNXM420 [extracellular space] => MNXM420 [cytosol_11] + MNXM27 [cytosol_11]

2418. MNXR190868_c5
   Na+ [extracellular space] + MNXM1104207 [extracellular space] => MNXM27 [cytosol_5] + MNXM1104207 [cytosol_5]
   Genes: HLX47_RS08100 and HLX47_RS11305 and HLX47_RS00210

2419. MNXR190868_e11_r
   Na+ [extracellular space] + MNXM1104207 [extracellular space] => MNXM1104207 [cytosol_11] + MNXM27 [cytosol_11]

2420. MNXR101487_c12
   L-methionine R-oxide [extracellular space] + H2O [cytosol_12] + MNXM3 [cytosol_12] => MNXM1 [cytosol_12] + MNXM9 [cytosol_12] + MNXM40333 [cytosol_12] + MNXM8825 [cytosol_12]
   Genes: HLV32_RS01090

2421. MNXR136339_c12
   H2O [cytosol_12] + MNXM3 [cytosol_12] + MNXM19009 [cytosol_12] => Pb [extracellular space] + MNXM1 [cytosol_12] + MNXM9 [cytosol_12] + MNXM40333 [cytosol_12]
   Genes: HLV32_RS01995 and HLV32_RS00525 and HLV32_RS06910 and HLV32_RS11840 and HLV32_RS07935 and HLV32_RS11835 and HLV32_RS04315 and HLV32_RS08205 and HLV32_RS10980 and HLV32_RS06300

2422. MNXR96495_c12
   H2O [cytosol_12] + MNXM3 [cytosol_12] + MNXM733186 [cytosol_12] => Cd2+ [extracellular space] + MNXM1 [cytosol_12] + MNXM9 [cytosol_12] + MNXM40333 [cytosol_12]
   Genes: HLV32_RS11140 and HLV32_RS02990

2423. MNXR96706_c12
   MNXM1547 [extracellular space] + H2O [cytosol_12] + MNXM3 [cytosol_12] => MNXM1 [cytosol_12] + MNXM9 [cytosol_12] + MNXM40333 [cytosol_12] + MNXM1547 [cytosol_12]

2424. MNXR101472_c12
   D-Methionine [extracellular space] + H2O [cytosol_12] + MNXM3 [cytosol_12] => MNXM1 [cytosol_12] + MNXM9 [cytosol_12] + MNXM40333 [cytosol_12] + MNXM1275 [cytosol_12]
   Genes: HLV32_RS06360

2425. MNXR134809_c12
   MNXM16413 [extracellular space] + H2O [cytosol_12] + MNXM3 [cytosol_12] => MNXM1 [cytosol_12] + MNXM9 [cytosol_12] + MNXM40333 [cytosol_12] + MNXM16413 [cytosol_12]
   Genes: HLV32_RS02680

2426. MNXR137158_c12
   Gly-Cys [extracellular space] + H2O [cytosol_12] + MNXM3 [cytosol_12] => MNXM1 [cytosol_12] + MNXM9 [cytosol_12] + MNXM40333 [cytosol_12] + MNXM737701 [cytosol_12]
   Genes: HLV32_RS01065

2427. MNXR190764_c12
   MNXM1104738 [extracellular space] + H2O [cytosol_12] + MNXM3 [cytosol_12] => MNXM1 [cytosol_12] + MNXM9 [cytosol_12] + MNXM40333 [cytosol_12] + MNXM1104738 [cytosol_12]
   Genes: HLV32_RS01565

2428. MNXR99525_c12
   fe3 [extracellular space] + H2O [cytosol_12] + MNXM3 [cytosol_12] => MNXM1 [cytosol_12] + MNXM9 [cytosol_12] + MNXM40333 [cytosol_12] + MNXM726712 [cytosol_12]
   Genes: HLV32_RS02995

2429. MNXR100623_c12
   H2O [cytosol_12] + MNXM3 [cytosol_12] + MNXM1562 [cytosol_12] => Hg2+ [extracellular space] + MNXM1 [cytosol_12] + MNXM9 [cytosol_12] + MNXM40333 [cytosol_12]
   Genes: HLV32_RS04570

2430. MNXR144545_c12
   MNXM724515 [extracellular space] + H2O [cytosol_12] + MNXM3 [cytosol_12] => MNXM1 [cytosol_12] + MNXM9 [cytosol_12] + MNXM40333 [cytosol_12] + MNXM724515 [cytosol_12]
   Genes: HLV32_RS00275

2431. MNXR101680_c12
   Mn2+ [extracellular space] + H2O [cytosol_12] + MNXM3 [cytosol_12] => MNXM1 [cytosol_12] + MNXM9 [cytosol_12] + MNXM40333 [cytosol_12] + MNXM2255 [cytosol_12]
   Genes: HLV32_RS10430 and HLV32_RS03365 and HLV32_RS11080

2432. MNXR125940_c12
   MNXM736797 [extracellular space] + H2O [cytosol_12] + MNXM3 [cytosol_12] => MNXM1 [cytosol_12] + MNXM9 [cytosol_12] + MNXM40333 [cytosol_12] + MNXM736797 [cytosol_12]
   Genes: HLV32_RS10925

2433. MNXR152879_c12
   MNXM1104551 [extracellular space] + H2O [cytosol_12] + MNXM3 [cytosol_12] => MNXM1 [cytosol_12] + MNXM9 [cytosol_12] + MNXM40333 [cytosol_12] + MNXM1104551 [cytosol_12]

2434. MNXR101487_c6
   L-methionine R-oxide [extracellular space] + H2O [cytosol_6] + MNXM3 [cytosol_6] => MNXM1 [cytosol_6] + MNXM40333 [cytosol_6] + MNXM9 [cytosol_6] + MNXM8825 [cytosol_6]
   Genes: HLX48_RS07195 and HLX48_RS04180

2435. MNXR136339_c6
   H2O [cytosol_6] + MNXM3 [cytosol_6] + MNXM19009 [cytosol_6] => Pb [extracellular space] + MNXM1 [cytosol_6] + MNXM40333 [cytosol_6] + MNXM9 [cytosol_6]
   Genes: HLX48_RS08915

2436. MNXR96656_c6
   Cys-Gly [extracellular space] + H2O [cytosol_6] + MNXM3 [cytosol_6] => MNXM1 [cytosol_6] + MNXM40333 [cytosol_6] + MNXM9 [cytosol_6] + MNXM683 [cytosol_6]
   Genes: HLX48_RS02185

2437. MNXR101959_c6
   Ni2+ [extracellular space] + H2O [cytosol_6] + MNXM3 [cytosol_6] => MNXM1 [cytosol_6] + MNXM40333 [cytosol_6] + MNXM9 [cytosol_6] + MNXM731950 [cytosol_6]
   Genes: HLX48_RS07420 and HLX48_RS07425

2438. MNXR153567_c6
   MNXM733435 [extracellular space] + H2O [cytosol_6] + MNXM3 [cytosol_6] => MNXM1 [cytosol_6] + MNXM40333 [cytosol_6] + MNXM9 [cytosol_6] + MNXM733435 [cytosol_6]
   Genes: HLX48_RS12715

2439. MNXR101472_c6
   D-Methionine [extracellular space] + H2O [cytosol_6] + MNXM3 [cytosol_6] => MNXM1 [cytosol_6] + MNXM40333 [cytosol_6] + MNXM9 [cytosol_6] + MNXM1275 [cytosol_6]
   Genes: HLX48_RS04815

2440. MNXR134809_c6
   MNXM16413 [extracellular space] + H2O [cytosol_6] + MNXM3 [cytosol_6] => MNXM1 [cytosol_6] + MNXM40333 [cytosol_6] + MNXM9 [cytosol_6] + MNXM16413 [cytosol_6]
   Genes: HLX48_RS10685

2441. MNXR191136_c11
   H+ [extracellular space] + L-Leucine [extracellular space] => MNXM1 [cytosol_11] + MNXM1106761 [cytosol_11]

2442. export_MNXM29_8
   MNXM29 [cytosol_8] => Glycine [extracellular space]

2443. export_MNXM124_2
   MNXM124 [cytosol_2] => Spermidine [extracellular space]

2444. MNXR100950_c8
   MNXM95 [cytosol_8] => K+ [extracellular space]
   Genes: HLX50_12195